filtered-Reactions.tbl (DriesClose/Validation-PaRMMoSaHN): glutathione-mediated detoxification I
Organism: an organism or community that the file does not name
7 reactions and 5 genes.

1. L-Cysteine hydrogen-sulfide-lyase (deaminating; pyruvate-forming) (rxn00566_c0), EC 4.4.1.1, 4.2.1.15
   H2O + L-Cysteine => H+ + Pyruvate + NH3 + H2S  (cytosol)
   Genes: EGBHEG_14115 or EGBHEG_16955 or EGBHEG_23870 or EGBHEG_23875 or EGBHEG_25975
   KEGG R00782; MetaNetX MNXR96994

2. L-Cystine L-Cysteine-lyase (deaminating) (rxn01735_c0), EC 4.4.1.1, 4.2.1.15
   H2O + L-Cystine <=> Pyruvate + NH3 + Thiocysteine  (cytosol)
   Genes: EGBHEG_14115 or EGBHEG_16955 or EGBHEG_23870 or EGBHEG_23875 or EGBHEG_25975
   KEGG R02408; MetaNetX MNXR96943

3. Cystathionine L-homocysteine-lyase (deaminating) (rxn00950_c0), EC 4.4.1.13, 4.4.1.6, 4.4.1.8
   H2O + Cystathionine => Pyruvate + NH3 + Homocysteine  (cytosol)
   Genes: EGBHEG_14115 or EGBHEG_16955 or EGBHEG_23875 or EGBHEG_25975

4. Selenocystathionine L-homocysteine-lyase (deaminating) (rxn03379_c0), EC 4.4.1.13, 4.4.1.6, 4.4.1.8
   H2O + Selenocystathionine => Pyruvate + NH3 + Selenohomocysteine  (cytosol)
   Genes: EGBHEG_14115 or EGBHEG_16955 or EGBHEG_23875 or EGBHEG_25975
   KEGG R04941; MetaNetX MNXR104316

5. S-Alkyl-L-cysteine alkylthiol-lyase (deaminating) (rxn06282_c0), EC 4.4.1.13, 4.4.1.6, 4.4.1.8
   H2O + H+ + S-Alkyl-L-cysteine => Pyruvate + NH3 + Alkyl thiol  (cytosol)
   Genes: EGBHEG_14115 or EGBHEG_16955 or EGBHEG_23875 or EGBHEG_25975
   KEGG R02953; MetaNetX MNXR107849

6. RS-CH2-CH(NH3+)COO- thiol-lyase (deaminating) (rxn06404_c0), EC 4.4.1.13, 4.4.1.6, 4.4.1.8
   H2O + H+ + S-Aryl-L-cysteine => Pyruvate + NH3 + RSH  (cytosol)
   Genes: EGBHEG_14115 or EGBHEG_16955 or EGBHEG_23875 or EGBHEG_25975
   KEGG R03528; MetaNetX MNXR108231

7. L-cystathionine L-homocysteine-lyase (deaminating; pyruvate-forming) (rxn15166_c0), EC 4.4.1.13, 4.4.1.6, 4.4.1.8
   H2O + (2R)-2-azaniumyl-4-{[(2R)-2-azaniumyl-2-carboxylatoethyl]sulfanyl}butanoate => Pyruvate + NH3 + Homocysteine  (cytosol)
   Genes: EGBHEG_14115 or EGBHEG_16955 or EGBHEG_23875 or EGBHEG_25975